Cardiolipin Biosynthesis CL(15:0/a-15:0/20:0/i-22:0) (SMP0222416)

Organism: Homo sapiens
Category: Metabolic

Summary:
Cardiolipin (CL) is an important component of the inner mitochondrial membrane where it constitutes about 20% of the total lipid composition. It is essential for the optimal function of numerous enzymes that are involved in mitochondrial energy metabolism (Wikipedia). Cardiolipin biosynthesis occurs mainly in the mitochondria, but there also exists an alternative synthesis route for CDP-diacylglycerol that takes place in the endoplasmic reticulum. This second route may supplement this pathway. All membrane-localized enzymes are coloured dark green in the image. First, dihydroxyacetone phosphate (or glycerone phosphate) from glycolysis is used by the cytosolic enzyme glycerol-3-phosphate dehydrogenase [NAD(+)] to synthesize sn-glycerol 3-phosphate. Second, the mitochondrial outer membrane enzyme glycerol-3-phosphate acyltransferase esterifies an acyl-group to the sn-1 position of sn-glycerol 3-phosphate to form 1-acyl-sn-glycerol 3-phosphate (lysophosphatidic acid or LPA). Third, the enzyme 1-acyl-sn-glycerol-3-phosphate acyltransferase converts LPA into phosphatidic acid (PA or 1,2-diacyl-sn-glycerol 3-phosphate) by esterifying an acyl-group to the sn-2 position of the glycerol backbone. PA is then transferred to the inner mitochondrial membrane to continue cardiolipin synthesis. Fourth, magnesium-dependent phosphatidate cytidylyltransferase catalyzes the conversion of PA into CDP-diacylglycerol. Fifth, CDP-diacylglycerol--glycerol-3-phosphate 3-phosphatidyltransferase synthesizes phosphatidylglycerophosphate (PGP). Sixth, phosphatidylglycerophosphatase and protein-tyrosine phosphatase dephosphorylates PGP to form phosphatidylglycerol (PG). Last, cardiolipin synthase catalyzes the synthesis of cardiolipin by transferring a phosphatidyl group from a second CDP-diacylglycerol to PG. It requires a divalent metal cation cofactor.

Proteins:
Glycerol-3-phosphate dehydrogenase [NAD(+)], cytoplasmic (GPD1, P21695); 1-Acyl-sn-glycerol-3-phosphate acyltransferase epsilon (AGPAT5, Q9NUQ2); Phosphatidate cytidylyltransferase 2 (CDS2, O95674); CDP-diacylglycerol--glycerol-3-phosphate 3-phosphatidyltransferase, mitochondrial (PGS1, Q32NB8); Phosphatidylglycerophosphatase and protein-tyrosine phosphatase 1 (PTPMT1, Q8WUK0); Cardiolipin synthase (CRLS1, Q9UJA2)

Metabolites:
CDP-DG(15:0/15:0); Cytidine monophosphate; Cytidine triphosphate; Dihydroxyacetone phosphate; Glycerol 3-phosphate; LysoPA(15:0/0:0); NAD; NADH; Oleoyl-CoA; PA(15:0/15:0); PG(16:0/16:0); PGP(15:0/15:0); Tetradecanoyl-CoA 

Reactions among these elements:
1. Dihydroxyacetone phosphate + NADH => Glycerol 3-phosphate + NAD; enzyme: Glycerol-3-phosphate dehydrogenase [NAD(+)], cytoplasmic (GPD1)
2. CDP-DG(15:0/15:0) + Glycerol 3-phosphate => PGP(15:0/15:0) + Cytidine monophosphate; enzyme: CDP-diacylglycerol--glycerol-3-phosphate 3-phosphatidyltransferase, mitochondrial

References:
PMID 16678169, PMID 21173190, PMID 22409430, PMID 18238778, PMID 24549054, PMID 7772607, PMID 14702039, PMID 17974005